One subsystem of KBase model GCF_000012085.2, a genome-scale metabolic model of Borrelia turicatae 91E135: 9 reactions and 8 genes.
The model file names no subsystems; reactions are grouped by the subsystem or pathway that their identifiers have in BiGG, VMH, KEGG or MetaCyc, so a group may be only a fragment of its pathway.

- H2O + N-Acetyl-D-glucosamine 6-phosphate <=> Acetate + D-Glucosamine phosphate in the cytosol. N-Acetyl-D-glucosamine-6-phosphate amidohydrolase (EC 3.5.1.25), encoded by BT0_RS00735.
- H2O + D-Glucosamine phosphate <=> NH3 + D-fructose-6-phosphate in the cytosol. D-glucosamine-6-phosphate aminohydrolase (ketol isomerizing) (EC 3.5.99.6), encoded by BT0_RS00740.
- D-Glucosamine1-phosphate <=> D-Glucosamine phosphate in the cytosol. D-Glucosamine 1-phosphate 1,6-phosphomutase (EC 5.4.2.10), encoded by BT0_RS00020.
- N-Acetyl-D-glucosamine 6-phosphate <=> N-Acetylmannosamine 6-phosphate in the cytosol. N-Acetyl-D-glucosamine 6-phosphate 2-epimerase (EC 5.1.3.9), encoded by BT0_RS03260.
- NADP + UDP-MurNAc <=> NADPH + H+ + UDP-N-acetylglucosamine enolpyruvate in the cytosol. UDP-N-acetylmuramate:NADP+ oxidoreductase (EC 1.1.1.158, 1.3.1.98), encoded by BT0_RS03005.
- UDP-N-acetylglucosamine + Phosphoenolpyruvate <=> Phosphate + UDP-N-acetylglucosamine enolpyruvate in the cytosol. Phosphoenolpyruvate:UDP-N-acetyl-D-glucosamine 1-carboxyvinyl-transferase (EC 2.5.1.7), encoded by BT0_RS02380.
- H2O + Chitobiose => 2 N-Acetyl-D-glucosamine in the cytosol. chitobiose N-acetylglucosaminohydrolase (EC 3.2.1.52), encoded by BT0_RS03130 and BT0_RS00010.
- N-Acetyl-D-glucosamine 6-phosphate => N-Acetyl-D-glucosamine1-phosphate in the cytosol. N-Acetyl-D-glucosamine 1-phosphate 1,6-phosphomutase (EC 5.4.2.3), no gene assigned.
- UTP + N-Acetyl-D-glucosamine1-phosphate => PPi + UDP-N-acetylglucosamine in the cytosol. UTP:N-acetyl-alpha-D-glucosamine-1-phosphate uridylyltransferase (EC 2.7.7.23), no gene assigned.

Subsystem: Amino sugar and nucleotide sugar metabolism